Vitamins and Cofactor Biosynthesis in an organism or community that the file does not name
Subsystem of 1167_or_mb1_mdr_rdr_dp_mb2_lib_bz_fix (JorgeAEP/JorgeEspejel_MasterThesis), a genome-scale metabolic model of an organism or community that the file does not name. It holds 3 reactions and 3 genes.
The model file names no subsystems; reactions are grouped by the subsystem or pathway that their identifiers have in BiGG, VMH, KEGG or MetaCyc, so a group may be only a fragment of its pathway.

- CoA + H2O -> 2 H+ + Pantetheine 4'-phosphate + Adenosine 3',5'-bisphosphate in the cytosol. Acyl Carrier Protein Synthase (EC 3.6.1.-), encoded by BDLOJB_04089.
- FADH2 + H+ + 5,10-Methylenetetrahydrofolate -> 5-Methyltetrahydrofolate + FAD in the cytosol. 5,10-methylenetetrahydrofolate reductase (FADH2) (EC 1.7.99.5), encoded by BDLOJB_03422.
- D-4'-Phosphopantothenate + CTP + L-Cysteine -> N-((R)-4-Phosphopantothenoyl)-L-cysteine + CDP + H+ + Phosphate in the cytosol. Phosphopantothenate-cysteine ligase (EC 6.3.2.5), encoded by BDLOJB_04416.

Genes: BDLOJB_04089, BDLOJB_03422, BDLOJB_04416